# Dioxin degradation - Burkholderia sp. FERM BP-3421
KEGG pathway burf00621
Organism: Burkholderia sp. FERM BP-3421 (Prokaryotes > Bacteria > Betaproteobacteria > Burkholderia)
The steps and any description are KEGG's general ones. This genome's genes are matched to them by orthology.
Only part of this genome's gene assignments is listed here.
Class: Metabolism > Xenobiotics biodegradation and metabolism

## Reactions
2-Hydroxy-2,4-pentadienoate => 4-Hydroxy-2-oxopentanoate. 2-Hydroxy-2,4-pentadienoate + H2O <=> 4-Hydroxy-2-oxopentanoate (R02601, EC 4.2.1.80). Catalysed by 2-keto-4-pentenoate hydratase: Bsp3421_000168; 2-oxopent-4-enoate/cis-2-oxohex-4-enoate hydratase: dmpE (Bsp3421_002160).
4-Hydroxy-2-oxopentanoate => Pyruvate + Acetaldehyde. Acetaldehyde + Pyruvate <=> 4-Hydroxy-2-oxopentanoate (R00750, EC 4.1.3.39). Catalysed by 4-hydroxy 2-oxovalerate aldolase: dmpG (Bsp3421_000171); 4-hydroxy-2-oxovalerate/4-hydroxy-2-oxohexanoate aldolase: dmpG (Bsp3421_002158).
Acetaldehyde => Acetyl-CoA. Acetaldehyde + CoA + NAD+ <=> Acetyl-CoA + NADH + H+ (R00228, EC 1.2.1.10). Catalysed by acetaldehyde dehydrogenase: Bsp3421_000170.
gamma-Oxalocrotonate => 2-Hydroxy-2,4-pentadienoate. gamma-Oxalocrotonate <=> 2-Hydroxy-2,4-pentadienoate + CO2 (R02602, EC 4.1.1.77). Catalysed by 2-oxo-3-hexenedioate decarboxylase: Bsp3421_000169.
